Pathway: Lysine degradation - Methanosarcina barkeri Fusaro
KEGG pathway mba00310
Organism: Methanosarcina barkeri Fusaro (Prokaryotes > Archaea > Methanobacteriota > Methanosarcina)
The steps and any description are KEGG's general ones. This genome's genes are matched to them by orthology.
Class: Metabolism > Amino acid metabolism

Reactions
  5-Oxopentanoate <=> Glutarate. 5-Oxopentanoate + NAD+ + H2O <=> Glutarate + NADH + H+ (R02401, EC 1.2.1.20). Catalysed by succinate-semialdehyde dehydrogenase / glutarate-semialdehyde dehydrogenase: Mbar_A0503, Mbar_A1620, Mbar_A2542.
  Acetoacetyl-CoA => Acetyl-CoA. 2 Acetyl-CoA <=> CoA + Acetoacetyl-CoA (R00238, EC 2.3.1.9). Catalysed by acetyl-CoA C-acetyltransferase: Mbar_A0550.
  L-Lysine <=> (3S)-3,6-Diaminohexanoate (R00461, EC 5.4.3.2). Catalysed by lysine 2,3-aminomutase: Mbar_A0670.
